A KEGG organism pathway
Organism: Thioalkalivibrio versutus (Prokaryotes > Bacteria > other Gammaproteobacteria > Thioalkalivibrio) (part 1 of 2)
The steps and any description are KEGG's general ones. This genome's genes are matched to them by orthology.

Reaction sequence 1:
Step 1: Pyruvate <=> (S)-2-Acetolactate. (S)-2-Acetolactate + CO2 <=> 2 Pyruvate (R00226, EC 2.2.1.6). Catalysed by acetolactate synthase I/II/III large subunit: TVD_10510, TVD_13055; acetolactate synthase I/III small subunit: TVD_10505.
Step 2: (S)-2-Acetolactate <=> 3-Hydroxy-3-methyl-2-oxobutanoic acid (R05071, EC 1.1.1.86). Catalysed by ketol-acid reductoisomerase: TVD_10500.
Step 3: 3-Hydroxy-3-methyl-2-oxobutanoic acid <=> (R)-2,3-Dihydroxy-3-methylbutanoate. (R)-2,3-Dihydroxy-3-methylbutanoate + NADP+ <=> 3-Hydroxy-3-methyl-2-oxobutanoic acid + NADPH + H+ (R04440, EC 1.1.1.86). Catalysed by ketol-acid reductoisomerase: TVD_10500.
Alternative to steps 2-3: (S)-2-Acetolactate => (R)-2,3-Dihydroxy-3-methylbutanoate. (R)-2,3-Dihydroxy-3-methylbutanoate + NADP+ <=> (S)-2-Acetolactate + NADPH + H+ (R04439, EC 1.1.1.86). Catalysed by ketol-acid reductoisomerase: TVD_10500.
Step 4: (R)-2,3-Dihydroxy-3-methylbutanoate <=> 3-Methyl-2-oxobutanoic acid. (R)-2,3-Dihydroxy-3-methylbutanoate <=> 3-Methyl-2-oxobutanoic acid + H2O (R04441, EC 4.2.1.9). Catalysed by dihydroxy-acid dehydratase: TVD_06560, TVD_12365.
Step 5: 3-Methyl-2-oxobutanoic acid <=> L-Valine. L-Valine + 2-Oxoglutarate <=> 3-Methyl-2-oxobutanoic acid + L-Glutamate (R01214, EC 2.6.1.42). Catalysed by branched-chain amino acid aminotransferase: TVD_12240.
Step 6: New starting compound: 2-Oxobutanoate <=> (S)-2-Aceto-2-hydroxybutanoate. Pyruvate + 2-Oxobutanoate <=> (S)-2-Aceto-2-hydroxybutanoate + CO2 (R08648, EC 2.2.1.6). Catalysed by acetolactate synthase I/II/III large subunit: TVD_10510, TVD_13055; acetolactate synthase I/III small subunit: TVD_10505.
Step 7: (S)-2-Aceto-2-hydroxybutanoate <=> (R)-3-Hydroxy-3-methyl-2-oxopentanoate (R05069, EC 1.1.1.86). Catalysed by ketol-acid reductoisomerase: TVD_10500.
Step 8: (R)-3-Hydroxy-3-methyl-2-oxopentanoate <=> (R)-2,3-Dihydroxy-3-methylpentanoate. (R)-2,3-Dihydroxy-3-methylpentanoate + NADP+ <=> (R)-3-Hydroxy-3-methyl-2-oxopentanoate + NADPH + H+ (R05068, EC 1.1.1.86). Catalysed by ketol-acid reductoisomerase: TVD_10500.
Step 9: (R)-2,3-Dihydroxy-3-methylpentanoate <=> (S)-3-Methyl-2-oxopentanoic acid. (R)-2,3-Dihydroxy-3-methylpentanoate <=> (S)-3-Methyl-2-oxopentanoic acid + H2O (R05070, EC 4.2.1.9). Catalysed by dihydroxy-acid dehydratase: TVD_06560, TVD_12365.
Step 10: (S)-3-Methyl-2-oxopentanoic acid <=> L-Isoleucine. L-Isoleucine + 2-Oxoglutarate <=> (S)-3-Methyl-2-oxopentanoic acid + L-Glutamate (R02199, EC 2.6.1.42). Catalysed by branched-chain amino acid aminotransferase: TVD_12240.

Reaction sequence 2:
Step 1: 5-Phospho-alpha-D-ribose 1-diphosphate <=> 1-(5-Phospho-D-ribosyl)-ATP. 1-(5-Phospho-D-ribosyl)-ATP + Diphosphate <=> ATP + 5-Phospho-alpha-D-ribose 1-diphosphate (R01071, EC 2.4.2.17). Catalysed by ATP phosphoribosyltransferase: hisG (TVD_01960); ATP phosphoribosyltransferase regulatory subunit: hisZ (TVD_10890).
Step 2: 1-(5-Phospho-D-ribosyl)-ATP <=> Phosphoribosyl-AMP. 1-(5-Phospho-D-ribosyl)-ATP + H2O <=> Phosphoribosyl-AMP + Diphosphate (R04035, EC 3.6.1.31). Catalysed by phosphoribosyl-ATP pyrophosphohydrolase: TVD_13705.
Step 3: Phosphoribosyl-AMP <=> 5-(5-Phospho-D-ribosylaminoformimino)-1-(5-phosphoribosyl)-imidazole-4-carboxamide. Phosphoribosyl-AMP + H2O <=> 5-(5-Phospho-D-ribosylaminoformimino)-1-(5-phosphoribosyl)-imidazole-4-carboxamide (R04037, EC 3.5.4.19). Catalysed by phosphoribosyl-AMP cyclohydrolase: TVD_09775.
Step 4: 5-(5-Phospho-D-ribosylaminoformimino)-1-(5-phosphoribosyl)-imidazole-4-carboxamide <=> N-(5'-Phospho-D-1'-ribulosylformimino)-5-amino-1-(5''-phospho-D-ribosyl)-4-imidazolecarboxamide (R04640, EC 5.3.1.16). Catalysed by phosphoribosylformimino-5-aminoimidazole carboxamide ribotide isomerase: TVD_13695.
Step 5: N-(5'-Phospho-D-1'-ribulosylformimino)-5-amino-1-(5''-phospho-D-ribosyl)-4-imidazolecarboxamide <=> D-erythro-1-(Imidazol-4-yl)glycerol 3-phosphate. N-(5'-Phospho-D-1'-ribulosylformimino)-5-amino-1-(5''-phospho-D-ribosyl)-4-imidazolecarboxamide + L-Glutamine <=> D-erythro-1-(Imidazol-4-yl)glycerol 3-phosphate + 1-(5'-Phosphoribosyl)-5-amino-4-imidazolecarboxamide + L-Glutamate (R04558, EC 4.3.2.10). Catalysed by imidazole glycerol-phosphate synthase subunit HisF: TVD_13700; imidazole glycerol-phosphate synthase subunit HisH: hisH (TVD_13690).
Step 6: D-erythro-1-(Imidazol-4-yl)glycerol 3-phosphate <=> 3-(Imidazol-4-yl)-2-oxopropyl phosphate. D-erythro-1-(Imidazol-4-yl)glycerol 3-phosphate <=> 3-(Imidazol-4-yl)-2-oxopropyl phosphate + H2O (R03457, EC 4.2.1.19). Catalysed by imidazoleglycerol-phosphate dehydratase: TVD_13685.
Step 7: 3-(Imidazol-4-yl)-2-oxopropyl phosphate <=> L-Histidinol phosphate. L-Histidinol phosphate + 2-Oxoglutarate <=> 3-(Imidazol-4-yl)-2-oxopropyl phosphate + L-Glutamate (R03243, EC 2.6.1.9). Catalysed by histidinol-phosphate aminotransferase: TVD_01975, TVD_06500.
Step 8: L-Histidinol phosphate <=> L-Histidinol. L-Histidinol phosphate + H2O <=> L-Histidinol + Orthophosphate (R03013, EC 3.1.3.15). Catalysed by histidinol-phosphatase: TVD_01195.
Step 9: L-Histidinol <=> L-Histidinal. L-Histidinol + NAD+ <=> L-Histidinal + NADH + H+ (R03012, EC 1.1.1.23). Catalysed by histidinol dehydrogenase: TVD_01970.
Step 10: L-Histidinal <=> L-Histidine. L-Histidinal + H2O + NAD+ <=> L-Histidine + NADH + H+ (R01163, EC 1.1.1.23). Catalysed by histidinol dehydrogenase: TVD_01970.

Reaction sequence 3:
Step 1: L-Glutamate <=> L-Glutamyl-tRNA(Glu). tRNA(Glu) + L-Glutamate + ATP <=> L-Glutamyl-tRNA(Glu) + Diphosphate + AMP (R05578, EC 6.1.1.17). Catalysed by glutamyl-tRNA synthetase: TVD_04790.
Step 2: L-Glutamyl-tRNA(Glu) <=> (S)-4-Amino-5-oxopentanoate. L-Glutamyl-tRNA(Glu) + NADPH + H+ <=> (S)-4-Amino-5-oxopentanoate + tRNA(Glu) + NADP+ (R04109, EC 1.2.1.70). Catalysed by glutamyl-tRNA reductase: TVD_12105.
Step 3: (S)-4-Amino-5-oxopentanoate <=> 5-Aminolevulinate. 5-Aminolevulinate <=> (S)-4-Amino-5-oxopentanoate (R02272, EC 5.4.3.8). Catalysed by glutamate-1-semialdehyde 2,1-aminomutase: TVD_11980.
Step 4: 5-Aminolevulinate <=> Porphobilinogen. 2 5-Aminolevulinate <=> Porphobilinogen + 2 H2O (R00036, EC 4.2.1.24). Catalysed by porphobilinogen synthase: TVD_01245.
Step 5: Porphobilinogen <=> Hydroxymethylbilane. 4 Porphobilinogen + H2O <=> Hydroxymethylbilane + 4 Ammonia (R00084, EC 2.5.1.61). Catalysed by hydroxymethylbilane synthase: TVD_13435.
Step 6: Hydroxymethylbilane <=> Uroporphyrinogen III. Hydroxymethylbilane <=> Uroporphyrinogen III + H2O (R03165, EC 4.2.1.75). Catalysed by uroporphyrinogen-III synthase: TVD_03440, TVD_13440.
Step 7: Uroporphyrinogen III <=> Coproporphyrinogen III. Uroporphyrinogen III <=> Coproporphyrinogen III + 4 CO2 (R03197, EC 4.1.1.37). Catalysed by uroporphyrinogen decarboxylase: hemE (TVD_01790).
Step 8: Coproporphyrinogen III <=> Protoporphyrinogen IX. Coproporphyrinogen III + Oxygen <=> Protoporphyrinogen IX + 2 CO2 + 2 H2O (R03220, EC 1.3.3.3). Catalysed by coproporphyrinogen III oxidase: TVD_01250. Alternatively: Coproporphyrinogen III + 2 S-Adenosyl-L-methionine <=> Protoporphyrinogen IX + 2 CO2 + 2 L-Methionine + 2 5'-Deoxyadenosine (R06895, EC 1.3.98.3). Catalysed by oxygen-independent coproporphyrinogen III oxidase: TVD_07355.
Step 9: Protoporphyrinogen IX => Protoporphyrin. Protoporphyrinogen IX + 3 Acceptor <=> Protoporphyrin + 3 Reduced acceptor (R12605, EC 1.3.99.-). Catalysed by protoporphyrinogen IX oxidase: TVD_11945.
Step 10: Protoporphyrin <=> Heme. Protoporphyrin + Fe2+ <=> Heme + 2 H+ (R00310, EC 4.98.1.1). Catalysed by protoporphyrin/coproporphyrin ferrochelatase: hemH (TVD_01625).

Reaction sequence 4:
Step 1: GTP <=> 2,5-Diamino-6-(5-phospho-D-ribosylamino)pyrimidin-4(3H)-one. GTP + 4 H2O <=> Formate + 2,5-Diamino-6-(5-phospho-D-ribosylamino)pyrimidin-4(3H)-one + 2 Orthophosphate (R00425, EC 3.5.4.25). Catalysed by GTP cyclohydrolase II: TVD_05755; 3,4-dihydroxy 2-butanone 4-phosphate synthase / GTP cyclohydrolase II: TVD_04255.
Step 2: 2,5-Diamino-6-(5-phospho-D-ribosylamino)pyrimidin-4(3H)-one <=> 5-Amino-6-(5'-phosphoribosylamino)uracil. 2,5-Diamino-6-(5-phospho-D-ribosylamino)pyrimidin-4(3H)-one + H2O <=> 5-Amino-6-(5'-phosphoribosylamino)uracil + Ammonia (R03459, EC 3.5.4.26). Catalysed by diaminohydroxyphosphoribosylaminopyrimidine deaminase / 5-amino-6-(5-phosphoribosylamino)uracil reductase: TVD_04245.
Step 3: 5-Amino-6-(5'-phosphoribosylamino)uracil <=> 5-Amino-6-(5'-phospho-D-ribitylamino)uracil. 5-Amino-6-(5'-phospho-D-ribitylamino)uracil + NADP+ <=> 5-Amino-6-(5'-phosphoribosylamino)uracil + NADPH + H+ (R03458, EC 1.1.1.193). Catalysed by diaminohydroxyphosphoribosylaminopyrimidine deaminase / 5-amino-6-(5-phosphoribosylamino)uracil reductase: TVD_04245.
Step 4: 5-Amino-6-(5'-phospho-D-ribitylamino)uracil <=> 5-Amino-6-(1-D-ribitylamino)uracil. 5-Amino-6-(5'-phospho-D-ribitylamino)uracil + H2O <=> 5-Amino-6-(1-D-ribitylamino)uracil + Orthophosphate (R07280, EC 3.1.3.104). Catalysed by FMN hydrolase / 5-amino-6-(5-phospho-D-ribitylamino)uracil phosphatase: TVD_04405.
Step 5: New starting compound: D-Ribulose 5-phosphate <=> L-3,4-Dihydroxybutan-2-one 4-phosphate. D-Ribulose 5-phosphate <=> L-3,4-Dihydroxybutan-2-one 4-phosphate + Formate (R07281, EC 4.1.99.12). Catalysed by 3,4-dihydroxy 2-butanone 4-phosphate synthase / GTP cyclohydrolase II: TVD_04255.
Step 6: 5-Amino-6-(1-D-ribitylamino)uracil + L-3,4-Dihydroxybutan-2-one 4-phosphate <=> 6,7-Dimethyl-8-(D-ribityl)lumazine. 5-Amino-6-(1-D-ribitylamino)uracil + L-3,4-Dihydroxybutan-2-one 4-phosphate <=> 6,7-Dimethyl-8-(D-ribityl)lumazine + 2 H2O + Orthophosphate (R04457, EC 2.5.1.78). Catalysed by 6,7-dimethyl-8-ribityllumazine synthase: ribH (TVD_04260).
Step 7: 6,7-Dimethyl-8-(D-ribityl)lumazine <=> Riboflavin. 2 6,7-Dimethyl-8-(D-ribityl)lumazine <=> Riboflavin + 5-Amino-6-(1-D-ribitylamino)uracil (R00066, EC 2.5.1.9). Catalysed by riboflavin synthase: TVD_04250.
Step 8: Riboflavin <=> FMN. ATP + Riboflavin <=> ADP + FMN (R00549, EC 2.7.1.26). Catalysed by riboflavin kinase / FMN adenylyltransferase: TVD_00575.
Step 9: FMN <=> FAD. ATP + FMN <=> Diphosphate + FAD (R00161, EC 2.7.7.2). Catalysed by riboflavin kinase / FMN adenylyltransferase: TVD_00575.

Reaction sequence 5:
Step 1: Chorismate <=> 4-Hydroxybenzoate. 4-Hydroxybenzoate + Pyruvate <=> Chorismate (R01302, EC 4.1.3.40). Catalysed by chorismate lyase / 3-hydroxybenzoate synthase: TVD_06985, TVD_10280.
Step 2: 4-Hydroxybenzoate + all-trans-Polyprenyl diphosphate <=> 4-Hydroxy-3-polyprenylbenzoate. all-trans-Polyprenyl diphosphate + 4-Hydroxybenzoate <=> 4-Hydroxy-3-polyprenylbenzoate + Diphosphate (R05000, EC 2.5.1.39). Catalysed by 4-hydroxybenzoate polyprenyltransferase: ubiA (TVD_12330).
Step 3: 4-Hydroxy-3-polyprenylbenzoate <=> 2-Polyprenylphenol. 2-Polyprenylphenol + CO2 <=> 4-Hydroxy-3-polyprenylbenzoate (R04985, EC 4.1.1.98). Catalysed by 4-hydroxy-3-polyprenylbenzoate decarboxylase: TVD_13460; flavin prenyltransferase: TVD_12005.
Step 4: 2-Polyprenylphenol <=> 2-Polyprenyl-6-hydroxyphenol. 2-Polyprenylphenol + NADPH + H+ + Oxygen <=> 2-Polyprenyl-6-hydroxyphenol + NADP+ + H2O (R08768, EC 1.14.13.240). Catalysed by 2-polyprenylphenol 6-hydroxylase: TVD_09965.
Step 5: 2-Polyprenyl-6-hydroxyphenol <=> 2-Polyprenyl-6-methoxyphenol. 2-Polyprenyl-6-hydroxyphenol + S-Adenosyl-L-methionine <=> 2-Polyprenyl-6-methoxyphenol + S-Adenosyl-L-homocysteine (R08769, EC 2.1.1.222). Catalysed by 2-polyprenyl-6-hydroxyphenyl methylase / 3-demethylubiquinone-9 3-methyltransferase: TVD_07335.
Step 6: 2-Polyprenyl-6-methoxyphenol <=> 2-Methoxy-6-all-trans-polyprenyl-1,4-benzoquinol. 2-Polyprenyl-6-methoxyphenol + Oxygen <=> 2-Methoxy-6-all-trans-polyprenyl-1,4-benzoquinol + H2O (R12658, EC 1.14.13.-). Catalysed by 2-octaprenyl-6-methoxyphenol hydroxylase: TVD_09970.
Step 7: 2-Methoxy-6-all-trans-polyprenyl-1,4-benzoquinol <=> 5-Methoxy-2-methyl-3-(all-trans-polyprenyl)benzene-1,4-diol. S-Adenosyl-L-methionine + 2-Methoxy-6-all-trans-polyprenyl-1,4-benzoquinol <=> S-Adenosyl-L-homocysteine + 5-Methoxy-2-methyl-3-(all-trans-polyprenyl)benzene-1,4-diol (R09737, EC 2.1.1.201). Catalysed by demethylmenaquinone methyltransferase / 2-methoxy-6-polyprenyl-1,4-benzoquinol methylase: TVD_06980, ubiE (TVD_13115).
Step 8: 5-Methoxy-2-methyl-3-(all-trans-polyprenyl)benzene-1,4-diol <=> 3-Demethylubiquinol. 5-Methoxy-2-methyl-3-(all-trans-polyprenyl)benzene-1,4-diol + Reduced acceptor + Oxygen <=> 3-Demethylubiquinol + Acceptor + H2O (R12067, EC 1.14.99.60). Catalysed by 3-demethoxyubiquinol 3-hydroxylase: TVD_12465.
Step 9: 3-Demethylubiquinol <=> Ubiquinol. S-Adenosyl-L-methionine + 3-Demethylubiquinol <=> S-Adenosyl-L-homocysteine + Ubiquinol (R12657, EC 2.1.1.64). Catalysed by 2-polyprenyl-6-hydroxyphenyl methylase / 3-demethylubiquinone-9 3-methyltransferase: TVD_07335.

Reaction sequence 6:
Step 1: L-Glutamyl-tRNA(Glu) <=> (S)-4-Amino-5-oxopentanoate. Reaction R04109 (TVD_12105), as in step 2 of reaction sequence 3.
Step 2: (S)-4-Amino-5-oxopentanoate <=> 5-Aminolevulinate. Reaction R02272 (TVD_11980), as in step 3 of reaction sequence 3.
Step 3: 5-Aminolevulinate <=> Porphobilinogen. Reaction R00036 (TVD_01245), as in step 4 of reaction sequence 3.
Step 4: Porphobilinogen <=> Hydroxymethylbilane. Reaction R00084 (TVD_13435), as in step 5 of reaction sequence 3.
Step 5: Hydroxymethylbilane <=> Uroporphyrinogen III. Reaction R03165 (TVD_03440, TVD_13440), as in step 6 of reaction sequence 3.
Step 6: Uroporphyrinogen III <=> Precorrin 2. 2 S-Adenosyl-L-methionine + Uroporphyrinogen III <=> 2 S-Adenosyl-L-homocysteine + Precorrin 2 (R03194, EC 2.1.1.107). Catalysed by uroporphyrin-III C-methyltransferase / precorrin-2 dehydrogenase / sirohydrochlorin ferrochelatase: TVD_03435, TVD_04705.
Step 7: Precorrin 2 <=> Sirohydrochlorin. Precorrin 2 + NAD+ <=> Sirohydrochlorin + NADH + H+ (R03947, EC 1.3.1.76). Catalysed by uroporphyrin-III C-methyltransferase / precorrin-2 dehydrogenase / sirohydrochlorin ferrochelatase: TVD_03435, TVD_04705.
Step 8: Sirohydrochlorin <=> Siroheme. Siroheme + 2 H+ <=> Fe2+ + Sirohydrochlorin (R02864, EC 4.99.1.4). Catalysed by uroporphyrin-III C-methyltransferase / precorrin-2 dehydrogenase / sirohydrochlorin ferrochelatase: TVD_03435, TVD_04705.

Reaction sequence 7:
Step 1: Phosphoenolpyruvate + D-Erythrose 4-phosphate <=> 2-Dehydro-3-deoxy-D-arabino-heptonate 7-phosphate. Phosphoenolpyruvate + D-Erythrose 4-phosphate + H2O <=> 2-Dehydro-3-deoxy-D-arabino-heptonate 7-phosphate + Orthophosphate (R01826, EC 2.5.1.54). Catalysed by 3-deoxy-7-phosphoheptulonate synthase: TVD_01965.
Step 2: 2-Dehydro-3-deoxy-D-arabino-heptonate 7-phosphate <=> 3-Dehydroquinate. 2-Dehydro-3-deoxy-D-arabino-heptonate 7-phosphate <=> 3-Dehydroquinate + Orthophosphate (R03083, EC 4.2.3.4). Catalysed by 3-dehydroquinate synthase: TVD_01770.
Step 3: 3-Dehydroquinate <=> 3-Dehydroshikimate. 3-Dehydroquinate <=> 3-Dehydroshikimate + H2O (R03084, EC 4.2.1.10). Catalysed by 3-dehydroquinate dehydratase II: TVD_01230.
Step 4: 3-Dehydroshikimate <=> Shikimate. Shikimate + NADP+ <=> 3-Dehydroshikimate + NADPH + H+ (R02413, EC 1.1.1.25). Catalysed by shikimate dehydrogenase: aroE (TVD_01240).
Step 5: Shikimate <=> Shikimate 3-phosphate. ATP + Shikimate <=> ADP + Shikimate 3-phosphate (R02412, EC 2.7.1.71). Catalysed by shikimate kinase: aroK (TVD_01830).
Step 6: Shikimate 3-phosphate <=> 5-O-(1-Carboxyvinyl)-3-phosphoshikimate. Phosphoenolpyruvate + Shikimate 3-phosphate <=> Orthophosphate + 5-O-(1-Carboxyvinyl)-3-phosphoshikimate (R03460, EC 2.5.1.19). Catalysed by 3-phosphoshikimate 1-carboxyvinyltransferase: TVD_06510.
Step 7: 5-O-(1-Carboxyvinyl)-3-phosphoshikimate <=> Chorismate. 5-O-(1-Carboxyvinyl)-3-phosphoshikimate <=> Chorismate + Orthophosphate (R01714, EC 4.2.3.5). Catalysed by chorismate synthase: TVD_03515.

Reaction sequence 8:
Step 1: Chorismate <=> Anthranilate. Chorismate + Ammonia <=> Anthranilate + Pyruvate + H2O (R00985, EC 4.1.3.27). Catalysed by anthranilate synthase component I: TVD_12510; anthranilate synthase component II: TVD_12500. Alternatively: Chorismate + L-Glutamine <=> Anthranilate + Pyruvate + L-Glutamate (R00986, EC 4.1.3.27). Catalysed by anthranilate synthase component I: TVD_12510; anthranilate synthase component II: TVD_12500.
Step 2: Anthranilate <=> N-(5-Phospho-D-ribosyl)anthranilate. N-(5-Phospho-D-ribosyl)anthranilate + Diphosphate <=> Anthranilate + 5-Phospho-alpha-D-ribose 1-diphosphate (R01073, EC 2.4.2.18). Catalysed by anthranilate phosphoribosyltransferase: trpD (TVD_12490).
Step 3: N-(5-Phospho-D-ribosyl)anthranilate <=> 1-(2-Carboxyphenylamino)-1-deoxy-D-ribulose 5-phosphate (R03509, EC 5.3.1.24). Catalysed by phosphoribosylanthranilate isomerase: TVD_05510.
Step 4: 1-(2-Carboxyphenylamino)-1-deoxy-D-ribulose 5-phosphate <=> Indoleglycerol phosphate. 1-(2-Carboxyphenylamino)-1-deoxy-D-ribulose 5-phosphate <=> Indoleglycerol phosphate + CO2 + H2O (R03508, EC 4.1.1.48). Catalysed by indole-3-glycerol phosphate synthase: trpC (TVD_12485).
Step 5: Indoleglycerol phosphate <=> L-Tryptophan. L-Serine + Indoleglycerol phosphate <=> L-Tryptophan + D-Glyceraldehyde 3-phosphate + H2O (R02722, EC 4.2.1.20). Catalysed by tryptophan synthase alpha chain: TVD_05520; tryptophan synthase beta chain: TVD_05515, TVD_08750.

Reaction sequence 9:
Step 1: 3-Methyl-2-oxobutanoic acid + Acetyl-CoA <=> alpha-Isopropylmalate. alpha-Isopropylmalate + CoA <=> Acetyl-CoA + 3-Methyl-2-oxobutanoic acid + H2O (R01213, EC 2.3.3.13). Catalysed by 2-isopropylmalate synthase: TVD_08590.
Step 2: alpha-Isopropylmalate <=> (2R,3S)-3-Isopropylmalate. alpha-Isopropylmalate <=> 2-Isopropylmaleate + H2O (R03968, EC 4.2.1.33). Catalysed by 3-isopropylmalate/(R)-2-methylmalate dehydratase large subunit: TVD_05475; 3-isopropylmalate/(R)-2-methylmalate dehydratase small subunit: TVD_05480. Then: (2R,3S)-3-Isopropylmalate <=> 2-Isopropylmaleate + H2O (R04001, EC 4.2.1.33). Catalysed by 3-isopropylmalate/(R)-2-methylmalate dehydratase large subunit: TVD_05475; 3-isopropylmalate/(R)-2-methylmalate dehydratase small subunit: TVD_05480.
Step 3: (2R,3S)-3-Isopropylmalate => 4-Methyl-2-oxopentanoate. (2R,3S)-3-Isopropylmalate + NAD+ <=> (2S)-2-Isopropyl-3-oxosuccinate + NADH + H+ (R04426, EC 1.1.1.85). Catalysed by 3-isopropylmalate dehydrogenase: TVD_05485. Then: 4-Methyl-2-oxopentanoate + CO2 <=> (2S)-2-Isopropyl-3-oxosuccinate (R01652). Non-enzymatic.

Reaction sequence 10 (genes listed for only part of it):
Step 1: D-Ribulose 1,5-bisphosphate <=> 2-Phosphoglycolate + 3-Phospho-D-glycerate. D-Ribulose 1,5-bisphosphate + Oxygen <=> 3-Phospho-D-glycerate + 2-Phosphoglycolate (R03140, EC 4.1.1.39). Catalysed by ribulose-bisphosphate carboxylase large chain: rbcL (TVD_09485); ribulose-bisphosphate carboxylase small chain: TVD_09480.
Step 2: 2-Phosphoglycolate <=> Glycolate. 2-Phosphoglycolate + H2O <=> Glycolate + Orthophosphate (R01334, EC 3.1.3.18). Catalysed by phosphoglycolate phosphatase: TVD_06420, TVD_12515.
Step 3: Glycolate + Oxygen <=> Glyoxylate + Hydrogen peroxide (R00475, EC 1.1.3.15). Catalysed by glycolate dehydrogenase FAD-linked subunit: TVD_07480; glycolate dehydrogenase FAD-binding subunit: TVD_04215; glycolate dehydrogenase iron-sulfur subunit: glcF (TVD_04210), TVD_12460.
Step 4: Hydrogen peroxide <=> Oxygen. 2 Hydrogen peroxide <=> Oxygen + 2 H2O (R00009, EC 1.11.1.6). Catalysed by catalase: TVD_03285.
Step 5: From the product of step 3: Glyoxylate + L-Glutamate <=> 2-Oxoglutarate + Glycine. Glycine + 2-Oxoglutarate <=> Glyoxylate + L-Glutamate (R00372, EC 2.6.1.44). Catalysed by alanine-glyoxylate transaminase / serine-glyoxylate transaminase / serine-pyruvate transaminase: TVD_04205.
Alternative to step 5: Glyoxylate => Glycine. L-Alanine + Glyoxylate <=> Pyruvate + Glycine (R00369, EC 2.6.1.44). Catalysed by alanine-glyoxylate transaminase / serine-glyoxylate transaminase / serine-pyruvate transaminase: TVD_04205.
Step 6: Glycine <=> L-Serine. 5,10-Methylenetetrahydrofolate + Glycine + H2O <=> Tetrahydrofolate + L-Serine (R00945, EC 2.1.2.1). Catalysed by glycine hydroxymethyltransferase: glyA (TVD_04235).
Step 7: L-Serine + Glyoxylate <=> Hydroxypyruvate + Glycine (R00588, EC 2.6.1.45). Catalysed by alanine-glyoxylate transaminase / serine-glyoxylate transaminase / serine-pyruvate transaminase: TVD_04205.
Step 8: Hydroxypyruvate <=> D-Glycerate. D-Glycerate + NAD+ <=> Hydroxypyruvate + NADH + H+ (R01388, EC 1.1.1.29). Catalysed by glycerate dehydrogenase: TVD_07425.
Step 9: D-Glycerate <=> 3-Phospho-D-glycerate. Reaction R01514. No gene is listed for this step.
Step 10: From the product of step 7: Glycine <=> Ammonia. Glycine + Tetrahydrofolate + NAD+ <=> 5,10-Methylenetetrahydrofolate + Ammonia + CO2 + NADH + H+ (R01221, EC 1.4.1.27). Catalysed by glycine cleavage system P protein (glycine dehydrogenase) subunit 1: TVD_04110; glycine cleavage system P protein (glycine dehydrogenase) subunit 2: TVD_04120; dihydrolipoyl dehydrogenase: TVD_10160, TVD_12040; glycine cleavage system T protein (aminomethyltransferase): gcvT (TVD_04100); glycine cleavage system H protein: TVD_04105, TVD_08630, TVD_10610, TVD_10620.

Reaction sequence 11 (genes listed for only part of it):
Step 1: D-Glyceraldehyde 3-phosphate + Pyruvate <=> 1-Deoxy-D-xylulose 5-phosphate. Pyruvate + D-Glyceraldehyde 3-phosphate <=> 1-Deoxy-D-xylulose 5-phosphate + CO2 (R05636, EC 2.2.1.7). Catalysed by 1-deoxy-D-xylulose-5-phosphate synthase: TVD_11840.
Step 2: 1-Deoxy-D-xylulose 5-phosphate <=> 2-C-Methyl-D-erythritol 4-phosphate. 2-C-Methyl-D-erythritol 4-phosphate + NADP+ <=> 1-Deoxy-D-xylulose 5-phosphate + NADPH + H+ (R05688, EC 1.1.1.267). Catalysed by 1-deoxy-D-xylulose-5-phosphate reductoisomerase: TVD_07255.
Step 3: 2-C-Methyl-D-erythritol 4-phosphate <=> 4-(Cytidine 5'-diphospho)-2-C-methyl-D-erythritol. 2-C-Methyl-D-erythritol 4-phosphate + CTP <=> 4-(Cytidine 5'-diphospho)-2-C-methyl-D-erythritol + Diphosphate (R05633, EC 2.7.7.60). Catalysed by 2-C-methyl-D-erythritol 4-phosphate cytidylyltransferase: ispD (TVD_07140).
Step 4: 4-(Cytidine 5'-diphospho)-2-C-methyl-D-erythritol <=> 2-Phospho-4-(cytidine 5'-diphospho)-2-C-methyl-D-erythritol. 4-(Cytidine 5'-diphospho)-2-C-methyl-D-erythritol + ATP <=> 2-Phospho-4-(cytidine 5'-diphospho)-2-C-methyl-D-erythritol + ADP (R05634, EC 2.7.1.148). Catalysed by 4-diphosphocytidyl-2-C-methyl-D-erythritol kinase: TVD_12090.
Step 5: 2-Phospho-4-(cytidine 5'-diphospho)-2-C-methyl-D-erythritol <=> 2-C-Methyl-D-erythritol 2,4-cyclodiphosphate. 2-Phospho-4-(cytidine 5'-diphospho)-2-C-methyl-D-erythritol <=> 2-C-Methyl-D-erythritol 2,4-cyclodiphosphate + CMP (R05637, EC 4.6.1.12). Catalysed by 2-C-methyl-D-erythritol 2,4-cyclodiphosphate synthase: TVD_07135.
Step 6: 2-C-Methyl-D-erythritol 2,4-cyclodiphosphate <=> 1-Hydroxy-2-methyl-2-butenyl 4-diphosphate. 2-C-Methyl-D-erythritol 2,4-cyclodiphosphate + 2 Reduced ferredoxin <=> 1-Hydroxy-2-methyl-2-butenyl 4-diphosphate + H2O + 2 Oxidized ferredoxin (R08689, EC 1.17.7.1). Catalysed by (E)-4-hydroxy-3-methylbut-2-enyl-diphosphate synthase: ispG (TVD_09720). Alternatively: 1-Hydroxy-2-methyl-2-butenyl 4-diphosphate + H2O + Oxidized flavodoxin <=> 2-C-Methyl-D-erythritol 2,4-cyclodiphosphate + Reduced flavodoxin (R10859, EC 1.17.7.3). Catalysed by (E)-4-hydroxy-3-methylbut-2-enyl-diphosphate synthase: ispG.
Step 7: 1-Hydroxy-2-methyl-2-butenyl 4-diphosphate <=> Isopentenyl diphosphate. 1-Hydroxy-2-methyl-2-butenyl 4-diphosphate + 2 Reduced ferredoxin + 2 H+ <=> Isopentenyl diphosphate + 2 Oxidized ferredoxin + H2O (R05884, EC 1.17.7.4). Catalysed by 4-hydroxy-3-methylbut-2-en-1-yl diphosphate reductase: ispH (TVD_00555).
Step 8: Isopentenyl diphosphate <=> Dimethylallyl diphosphate. Reaction R01123. No gene is listed for this step.

Reaction sequence 12 (genes listed for only part of it):
Step 1: L-Aspartate <=> 4-Phospho-L-aspartate. ATP + L-Aspartate <=> ADP + 4-Phospho-L-aspartate (R00480, EC 2.7.2.4). Catalysed by aspartate kinase: TVD_09185.
Step 2: 4-Phospho-L-aspartate <=> L-Aspartate 4-semialdehyde. L-Aspartate 4-semialdehyde + Orthophosphate + NADP+ <=> 4-Phospho-L-aspartate + NADPH + H+ (R02291, EC 1.2.1.11). Catalysed by aspartate-semialdehyde dehydrogenase: TVD_05490.
Step 3: L-Aspartate 4-semialdehyde <=> (2S,4S)-4-Hydroxy-2,3,4,5-tetrahydrodipicolinate. L-Aspartate 4-semialdehyde + Pyruvate <=> (2S,4S)-4-Hydroxy-2,3,4,5-tetrahydrodipicolinate + H2O (R10147, EC 4.3.3.7). Catalysed by 4-hydroxy-tetrahydrodipicolinate synthase: TVD_11865.
Step 4: (2S,4S)-4-Hydroxy-2,3,4,5-tetrahydrodipicolinate <=> 2,3,4,5-Tetrahydrodipicolinate. 2,3,4,5-Tetrahydrodipicolinate + NAD+ + H2O <=> (2S,4S)-4-Hydroxy-2,3,4,5-tetrahydrodipicolinate + NADH + H+ (R04198, EC 1.17.1.8). Catalysed by 4-hydroxy-tetrahydrodipicolinate reductase: TVD_03525. Alternatively: 2,3,4,5-Tetrahydrodipicolinate + NADP+ + H2O <=> (2S,4S)-4-Hydroxy-2,3,4,5-tetrahydrodipicolinate + NADPH + H+ (R04199, EC 1.17.1.8). Catalysed by 4-hydroxy-tetrahydrodipicolinate reductase: TVD_03525.
Step 5: 2,3,4,5-Tetrahydrodipicolinate <=> LL-2,6-Diaminoheptanedioate. Reaction R07613. No gene is listed for this step.
Step 6: LL-2,6-Diaminoheptanedioate <=> meso-2,6-Diaminoheptanedioate (R02735, EC 5.1.1.7). Catalysed by diaminopimelate epimerase: dapF (TVD_13655).
Step 7: meso-2,6-Diaminoheptanedioate <=> L-Lysine. meso-2,6-Diaminoheptanedioate <=> L-Lysine + CO2 (R00451, EC 4.1.1.20). Catalysed by diaminopimelate decarboxylase: TVD_00455, TVD_13665.

Reaction sequence 13 (genes listed for only part of it):
Step 1: L-Aspartate <=> 4-Phospho-L-aspartate. Reaction R00480 (TVD_09185), as in step 1 of reaction sequence 12.
Step 2: 4-Phospho-L-aspartate <=> L-Aspartate 4-semialdehyde. Reaction R02291 (TVD_05490), as in step 2 of reaction sequence 12.
Step 3: L-Aspartate 4-semialdehyde <=> L-Homoserine. L-Homoserine + NAD+ <=> L-Aspartate 4-semialdehyde + NADH + H+ (R01773, EC 1.1.1.3). Catalysed by homoserine dehydrogenase: TVD_05740. Alternatively: L-Homoserine + NADP+ <=> L-Aspartate 4-semialdehyde + NADPH + H+ (R01775, EC 1.1.1.3). Catalysed by homoserine dehydrogenase: TVD_05740.
Step 4: L-Homoserine <=> O-Phospho-L-homoserine. Reaction R01771. No gene is listed for this step.
Step 5: O-Phospho-L-homoserine <=> L-Threonine. O-Phospho-L-homoserine + H2O <=> L-Threonine + Orthophosphate (R01466, EC 4.2.3.1). Catalysed by threonine synthase: TVD_05745.

Reaction sequence 14 (genes listed for only part of it):
Step 1: Ammonia <=> L-Glutamine. ATP + L-Glutamate + Ammonia <=> ADP + Orthophosphate + L-Glutamine (R00253, EC 6.3.1.2). Catalysed by glutamine synthetase: glnA (TVD_13790).
Step 2: L-Glutamine <=> Carbamoyl phosphate. 2 ATP + L-Glutamine + HCO3- + H2O <=> 2 ADP + Orthophosphate + L-Glutamate + Carbamoyl phosphate (R00575, EC 6.3.5.5). Catalysed by carbamoyl-phosphate synthase large subunit: carB (TVD_03535); carbamoyl-phosphate synthase small subunit: TVD_03530.
Step 3: Carbamoyl phosphate <=> L-Citrulline. Carbamoyl phosphate + L-Ornithine <=> Orthophosphate + L-Citrulline (R01398, EC 2.1.3.3). Catalysed by ornithine carbamoyltransferase: TVD_08410.
Step 4: L-Citrulline <=> N-(L-Arginino)succinate. ATP + L-Citrulline + L-Aspartate <=> AMP + Diphosphate + N-(L-Arginino)succinate (R01954, EC 6.3.4.5). Catalysed by argininosuccinate synthase: TVD_12030.
Step 5: N-(L-Arginino)succinate <=> L-Arginine. N-(L-Arginino)succinate <=> Fumarate + L-Arginine (R01086, EC 4.3.2.1). Catalysed by argininosuccinate lyase: TVD_13420.
Step 6: L-Arginine <=> CO2 + Ammonia. Reaction R13308. No gene is listed for this step.

Reaction sequence 15 (genes listed for only part of it):
Step 1: Acetyl-CoA + Oxaloacetate <=> Citrate. Citrate + CoA <=> Acetyl-CoA + H2O + Oxaloacetate (R00351, EC 2.3.3.1). Catalysed by citrate synthase: gltA (TVD_07495).
Step 2: Citrate <=> cis-Aconitate. Citrate <=> cis-Aconitate + H2O (R01325, EC 4.2.1.3). Catalysed by aconitate hydratase: acnA (TVD_06775).
Step 3: cis-Aconitate <=> Isocitrate. Isocitrate <=> cis-Aconitate + H2O (R01900, EC 4.2.1.3). Catalysed by aconitate hydratase: acnA.
Step 4: Isocitrate <=> Glyoxylate. Reaction R00479. No gene is listed for this step.
Step 5: Acetyl-CoA + Glyoxylate => (S)-Malate. Reaction R00472 or R00473 then R10612. No gene is listed for this step.
Step 6: (S)-Malate <=> Oxaloacetate. (S)-Malate + NAD+ <=> Oxaloacetate + NADH + H+ (R00342, EC 1.1.1.37). Catalysed by malate dehydrogenase: TVD_12750.

Reaction sequence 16 (genes listed for only part of it):
Step 1: L-Valine <=> 3-Methyl-2-oxobutanoic acid. Reaction R01214 (TVD_12240), as in step 5 of reaction sequence 1.
Step 2: 3-Methyl-2-oxobutanoic acid <=> 2-Dehydropantoate. 5,10-Methylenetetrahydrofolate + 3-Methyl-2-oxobutanoic acid + H2O <=> Tetrahydrofolate + 2-Dehydropantoate (R01226, EC 2.1.2.11). Catalysed by 3-methyl-2-oxobutanoate hydroxymethyltransferase: panB (TVD_11350).
Step 3: 2-Dehydropantoate <=> (R)-Pantoate. Reaction R02472. No gene is listed for this step.
Step 4: New starting compound: L-Aspartate <=> beta-Alanine. L-Aspartate <=> beta-Alanine + CO2 (R00489, EC 4.1.1.11). Catalysed by aspartate 1-decarboxylase: TVD_11340.
Step 5: (R)-Pantoate + beta-Alanine <=> Pantothenate. ATP + (R)-Pantoate + beta-Alanine <=> AMP + Diphosphate + Pantothenate (R02473, EC 6.3.2.1). Catalysed by pantoate--beta-alanine ligase: TVD_11345.

Reaction sequence 17 (genes listed for only part of it):
Step 1: D-Glucose 1-phosphate <=> ADP-glucose. ATP + D-Glucose 1-phosphate <=> Diphosphate + ADP-glucose (R00948, EC 2.7.7.27). Catalysed by glucose-1-phosphate adenylyltransferase: glgC (TVD_05370).
Step 2: ADP-glucose <=> Amylose. ADP-glucose + Amylose <=> ADP + Amylose (R02421, EC 2.4.1.21). Catalysed by starch synthase: TVD_03005.
Step 3: Amylose <=> Starch (R02110, EC 2.4.1.18). Catalysed by 1,4-alpha-glucan branching enzyme: TVD_05365.
Step 4: Starch <=> Maltodextrin. Reaction R11261. No gene is listed for this step.
Step 5: Maltodextrin <=> 1-alpha-D-[(1->4)-alpha-D-Glucosyl](n-1)-alpha-D-glucopyranoside. Reaction R01824. No gene is listed for this step.
Step 6: 1-alpha-D-[(1->4)-alpha-D-Glucosyl](n-1)-alpha-D-glucopyranoside <=> alpha,alpha-Trehalose. Reaction R11256. No gene is listed for this step.

Reaction sequence 18 (genes listed for only part of it):
Step 1: Dimethylallyl diphosphate + Isopentenyl diphosphate <=> Geranyl diphosphate. Dimethylallyl diphosphate + Isopentenyl diphosphate <=> Diphosphate + Geranyl diphosphate (R01658, EC 2.5.1.1). Catalysed by farnesyl diphosphate synthase: TVD_11835.
Step 2: Geranyl diphosphate + Isopentenyl diphosphate <=> trans,trans-Farnesyl diphosphate. Geranyl diphosphate + Isopentenyl diphosphate <=> Diphosphate + trans,trans-Farnesyl diphosphate (R02003, EC 2.5.1.10). Catalysed by farnesyl diphosphate synthase: TVD_11835.
Step 3: trans,trans-Farnesyl diphosphate + Isopentenyl diphosphate <=> Geranylgeranyl diphosphate. Reaction R02061. No gene is listed for this step.

Further reactions:
7,9,12-Octaketide intermediate 3 <=> Octaketide bicyclic intermediate. 7,9,12-Octaketide intermediate 3 <=> Octaketide bicyclic intermediate + H2O (R09305, EC 4.-.-.-). Catalysed by cyclase: TVD_01155.
Geranylgeranyl diphosphate <=> Prephytoene diphosphate. 2 Geranylgeranyl diphosphate <=> Diphosphate + Prephytoene diphosphate (R02065, EC 2.5.1.32). Catalysed by 15-cis-phytoene synthase: TVD_07360.
Prephytoene diphosphate <=> 15-cis-Phytoene. Prephytoene diphosphate <=> Diphosphate + 15-cis-Phytoene (R04218, EC 2.5.1.32). Catalysed by 15-cis-phytoene synthase: TVD_07360.
trans-Anhydromevalonate 5-phosphate <=> Isopentenyl phosphate. trans-Anhydromevalonate 5-phosphate <=> Isopentenyl phosphate + CO2 (R12895, EC 4.1.1.126). Catalysed by flavin prenyltransferase: TVD_12005.

The pathway described above: Biosynthesis of secondary metabolites - Thioalkalivibrio versutus
KEGG pathway tvr01110
Class: Pathway map
